One subsystem of Diaphorobacter-nitroreducens (paromita98/RECONSTRUCTION-OF-GENOME-SCALE-METABOLIC-MODEL), a genome-scale metabolic model of Diaphorobacter nitroreducens: 37 reactions and 17 genes.

- NAD + (S)-3-Hydroxybutyryl-CoA ⇌ H+ + NADH + Acetoacetyl-CoA in the cytosol. (S)-3-Hydroxybutanoyl-CoA:NAD+ oxidoreductase (EC 1.1.1.35), encoded by NZ_CP016278_1_3775333_3777411 or NZ_CP016278_1_683472_685577.
- 2 Acetyl-CoA ⇌ CoA + Acetoacetyl-CoA in the cytosol. Acetyl-CoA:acetyl-CoA C-acetyltransferase (EC 2.3.1.9), encoded by NZ_CP016278_1_1199726_1200907 or NZ_CP016278_1_1257000_1255831 or NZ_CP016278_1_2636002_2634809 or NZ_CP016278_1_3091537_3090332 or NZ_CP016278_1_3112547_3111384 or NZ_CP016278_1_3206280_3207449 or NZ_CP016278_1_3730617_3731780 or NZ_CP016278_1_3777578_3778768 or NZ_CP016278_1_3934413_3935609 or NZ_CP016278_1_685629_686795 or NZ_CP016278_1_824498_825670.
- (S)-3-Hydroxybutyryl-CoA ⇌ H2O + Crotonyl-CoA in the cytosol. (S)-3-Hydroxybutanoyl-CoA hydro-lyase (EC 4.2.1.150), no gene assigned.
- (R)-3-Hydroxybutanoyl-CoA ⇌ H2O + Crotonyl-CoA in the cytosol. (3R)-3-Hydroxybutanoyl-CoA hydro-lyase (EC 4.2.1.150), no gene assigned.
- H2O + H+ + Crotonyl-CoA ⇌ 3-Hydroxybutanoyl-CoA in the cytosol. rxn03874 (EC 4.2.1.150), no gene assigned.
- (S)-3-Hydroxydodecanoyl-CoA ⇌ H2O + (2E)-Dodecenoyl-CoA in the cytosol. (S)-3-Hydroxydodecanoyl-CoA hydro-lyase (EC 4.2.1.17), encoded by NZ_CP016278_1_3775399_3777378 or NZ_CP016278_1_683529_685577.
- NAD + (S)-3-Hydroxyhexadecanoyl-CoA ⇌ H+ + NADH + 3-Oxopalmitoyl-CoA in the cytosol. (S)-3-Hydroxyhexadecanoyl-CoA:NAD+ oxidoreductase (EC 1.1.1.35), encoded by NZ_CP016278_1_3775333_3777411 or NZ_CP016278_1_683472_685577.
- (S)-3-Hydroxyhexadecanoyl-CoA ⇌ H2O + (2E)-Hexadecenoyl-CoA in the cytosol. (S)-3-Hydroxyhexadecanoyl-CoA hydro-lyase (EC 4.2.1.17), encoded by NZ_CP016278_1_3775399_3777378 or NZ_CP016278_1_683529_685577.
- NAD + (S)-3-Hydroxydodecanoyl-CoA ⇌ H+ + NADH + 3-Oxododecanoyl-CoA in the cytosol. (S)-3-Hydroxydodecanoyl-CoA:NAD+ oxidoreductase (EC 1.1.1.35), encoded by NZ_CP016278_1_3775333_3777411 or NZ_CP016278_1_683472_685577.
- NAD + (S)-Hydroxydecanoyl-CoA ⇌ H+ + NADH + 3-Oxodecanoyl-CoA in the cytosol. (S)-Hydroxydecanoyl-CoA:NAD+ oxidoreductase (EC 1.1.1.35), encoded by NZ_CP016278_1_3775333_3777411 or NZ_CP016278_1_683472_685577.
- (S)-Hydroxydecanoyl-CoA ⇌ H2O + (2E)-Decenoyl-CoA in the cytosol. (S)-Hydroxydecanoyl-CoA hydro-lyase (EC 4.2.1.17), encoded by NZ_CP016278_1_3775399_3777378 or NZ_CP016278_1_683529_685577.
- NAD + (S)-Hydroxyoctanoyl-CoA ⇌ H+ + NADH + 3-Oxooctanoyl-CoA in the cytosol. (S)-Hydroxyoctanoyl-CoA:NAD+ oxidoreductase (EC 1.1.1.35), encoded by NZ_CP016278_1_3775333_3777411 or NZ_CP016278_1_683472_685577.
- (S)-Hydroxyoctanoyl-CoA ⇌ H2O + (2E)-Octenoyl-CoA in the cytosol. (S)-Hydroxyoctanoyl-CoA hydro-lyase (EC 4.2.1.17), encoded by NZ_CP016278_1_3775399_3777378 or NZ_CP016278_1_683529_685577.
- NAD + (S)-Hydroxyhexanoyl-CoA ⇌ H+ + NADH + 3-Oxohexanoyl-CoA in the cytosol. (S)-Hydroxyhexanoyl-CoA:NAD+ oxidoreductase (EC 1.1.1.35), encoded by NZ_CP016278_1_3775333_3777411 or NZ_CP016278_1_683472_685577.
- Acetyl-CoA + Butyryl-CoA ⇌ CoA + 3-Oxohexanoyl-CoA in the cytosol. butanoyl-CoA:acetyl-CoA C-butanoyltransferase (EC 2.3.1.9, 2.3.1.16), encoded by NZ_CP016278_1_1199735_1200904 or NZ_CP016278_1_824498_825670.
- (S)-Hydroxyhexanoyl-CoA ⇌ H2O + (2E)-Hexenoyl-CoA in the cytosol. (S)-Hydroxyhexanoyl-CoA hydro-lyase (EC 4.2.1.17), encoded by NZ_CP016278_1_3775399_3777378 or NZ_CP016278_1_683529_685577.
- NAD + 3alpha,7alpha,24-Trihydroxy-5beta-cholestanoyl-CoA ⇌ H+ + NADH + 3alpha,7alpha-Dihydroxy-5beta-24-oxocholestanoyl-CoA in the cytosol. 3alpha,7alpha,24-trihydroxy-5beta-cholestanoyl-CoA:NAD+ oxidoreductase (EC 1.1.1.35), encoded by NZ_CP016278_1_3775333_3777411 or NZ_CP016278_1_683472_685577.
- NAD + 3alpha,7alpha,12alpha,24-Tetrahydroxy-5beta-cholestanoyl-CoA ⇌ H+ + NADH + 3alpha,7alpha,12alpha-Trihydroxy-5beta-24-oxocholestanoyl-CoA in the cytosol. 3alpha,7alpha,12alpha,24-tetrahydroxy-5beta-cholestanoyl-CoA:NAD+ oxidoreductase (EC 1.1.1.35), encoded by NZ_CP016278_1_3775333_3777411 or NZ_CP016278_1_683472_685577.
- NAD + (24R,25R)-3alpha,7alpha,12alpha,24-Tetrahydroxy-5beta-cholestan-26- oyl-CoA ⇌ H+ + NADH + 3alpha,7alpha,12alpha-Trihydroxy-5beta-24-oxocholestanoyl-CoA in the cytosol. 3alpha,7alpha,12alpha,24-tetrahydroxy-5beta-cholestanoyl-CoA:NAD+ oxidoreductase (EC 1.1.1.35), encoded by NZ_CP016278_1_3775333_3777411 or NZ_CP016278_1_683472_685577.
- NAD + (Hydroxymethylphenyl)succinyl-CoA ⇌ H+ + NADH + Benzoylsuccinyl-CoA in the cytosol. (3S)-3-Hydroxyacyl-CoA:NAD+ oxidoreductase (EC 1.1.1.35), encoded by NZ_CP016278_1_3775333_3777411 or NZ_CP016278_1_683472_685577.
- H+ + NADH + 3-Oxoadipyl-CoA → NAD + (3S)-3-Hydroxyadipyl-CoA in the cytosol. (S)-3-hydroxyacyl-CoA:NAD+ oxidoreductase (EC 1.1.1.35), encoded by NZ_CP016278_1_3775333_3777411 or NZ_CP016278_1_683472_685577.
- NAD + (S)-3-Hydroxyacyl-CoA ⇌ H+ + NADH + 3-Oxoacyl-CoA in the cytosol. (3S)-3-Hydroxyacyl-CoA:NAD+ oxidoreductase (EC 1.1.1.35), encoded by NZ_CP016278_1_3775333_3777411 or NZ_CP016278_1_683472_685577.
- (S)-3-Hydroxyacyl-CoA ⇌ H2O + trans-2-Enoyl-CoA in the cytosol. (3S)-3-Hydroxyacyl-CoA hydro-lyase (EC 4.2.1.17), encoded by NZ_CP016278_1_3775399_3777378 or NZ_CP016278_1_683529_685577.
- H+ + NADH + 3-Oxotetradecanoyl-CoA → NAD + (S)-3-Hydroxytetradecanoyl-CoA in the cytosol. (S)-3-Hydroxytetradecanoyl-CoA:NAD+ oxidoreductase (EC 1.1.1.35), encoded by NZ_CP016278_1_3775333_3777411 or NZ_CP016278_1_683472_685577.
- (S)-3-Hydroxytetradecanoyl-CoA ⇌ H2O + (2E)-Tetradecenoyl-CoA in the cytosol. (S)-3-Hydroxytetradecanoyl-CoA hydro-lyase (EC 4.2.1.17), encoded by NZ_CP016278_1_3775399_3777378 or NZ_CP016278_1_683529_685577.
- 3-Hydroxy-OPC8-CoA ⇌ H2O + trans-2-Enoyl-OPC8-CoA in the cytosol. rxn07679 (EC 4.2.1.17), encoded by NZ_CP016278_1_3775399_3777378 or NZ_CP016278_1_683529_685577.
- NAD + 3-Hydroxy-OPC8-CoA ⇌ H+ + NADH + 3-Oxo-OPC8-CoA in the cytosol. rxn07680 (EC 1.1.1.35), encoded by NZ_CP016278_1_3775333_3777411 or NZ_CP016278_1_683472_685577.
- 3-Hydroxy-OPC6-CoA ⇌ H2O + trans-2-Enoyl-OPC6-CoA in the cytosol. rxn07683 (EC 4.2.1.17), encoded by NZ_CP016278_1_3775399_3777378 or NZ_CP016278_1_683529_685577.
- NAD + 3-Hydroxy-OPC6-CoA ⇌ H+ + NADH + 3-Oxo-OPC6-CoA in the cytosol. rxn07684 (EC 1.1.1.35), encoded by NZ_CP016278_1_3775333_3777411 or NZ_CP016278_1_683472_685577.
- 3-Hydroxy-OPC4-CoA ⇌ H2O + trans-2-Enoyl-OPC4-CoA in the cytosol. rxn07687 (EC 4.2.1.17), encoded by NZ_CP016278_1_3775399_3777378 or NZ_CP016278_1_683529_685577.
- NAD + 3-Hydroxy-OPC4-CoA ⇌ H+ + NADH + 3-Oxo-OPC4-CoA in the cytosol. rxn07688 (EC 1.1.1.35), encoded by NZ_CP016278_1_3775333_3777411 or NZ_CP016278_1_683472_685577.
- NAD + 3-Hydroxy-5-methylhex-4-enoyl-CoA ⇌ H+ + NADH + 5-Methyl-3-oxo-4-hexenoyl-CoA in the cytosol. 3-hydroxy-5-methylhex-4-enoyl-CoA:NAD+ oxidoreductase (EC 1.1.1.35), encoded by NZ_CP016278_1_3775333_3777411 or NZ_CP016278_1_683472_685577.
- NAD + (S)-3-Hydroxyoctadecanoyl-CoA → H+ + NADH + 3-Oxostearoyl-CoA in the cytosol. 3-hydroxyacyl-CoA dehydrogenase (3-oxooctadecanoyl-CoA) (EC 1.1.1.35), encoded by NZ_CP016278_1_3775333_3777411 or NZ_CP016278_1_683472_685577.
- NAD + (2R)-3-hydroxy-2-methylpropanoate ⇌ H+ + NADH + (2S)-2-methyl-3-oxopropanoate in the cytosol. 3-Hydroxy-2-methylpropanoate:NAD+ oxidoreductase (EC 1.1.1.35), encoded by NZ_CP016278_1_3775333_3777411 or NZ_CP016278_1_683472_685577 or NZ_CP016278_1_1116333_1117208.
- H+ + CO2 + Acetyl-CoA + 2 Reducedferredoxin ⇌ Pyruvate + CoA + 2 Oxidizedferredoxin in the cytosol. pyruvate ferredoxin oxidoreductase (EC 1.2.7.1, 1.2.7.2), no gene assigned.
- 2 H+ + Pyruvate + CoA + FMN → CO2 + Acetyl-CoA + FMNH2 in the cytosol. PDH2 (EC 1.2.7.1, 1.2.7.2), no gene assigned.
- CoA + 2-Oxobutyrate + 2 Oxidizedferredoxin → H+ + CO2 + Propionyl-CoA + 2 Reducedferredoxin in the cytosol. 2-oxobutanoate:ferredoxin 2-oxidoreductase (CoA-propionylating) (EC 1.2.7.1, 1.2.7.2), no gene assigned.

Subsystem: pyruvate fermentation to hexanol (engineered)